Path2Models BMID000000140530: Tyrosine metabolism
Organism: Bacillus licheniformis (strain DSM 13 / ATCC 14580)
7 reactions and 6 genes.
The model assigns no subsystems; reactions are grouped by the KEGG pathway of their KEGG reaction, so a group may be only a fragment of its pathway. Arrows are two-way because the pipeline did not curate directions.

1. Succinate-semialdehyde:NADP+ oxidoreductase (MNXR4910_i), EC 1.2.1.16, 1.2.1.79
   2 H(+) + succinate(2-) + NADPH <-> 4-oxobutanoate + H2O + NADP(+)  (intracellular)
   Genes: BL01765

2. Succinate-semialdehyde:NAD+ oxidoreductase (MNXR4909_i), EC 1.2.1.16, 1.2.1.24
   2 H(+) + NADH(2-) + succinate(2-) <-> 4-oxobutanoate + H2O + NAD(+)  (intracellular)
   Genes: BL01765

3. 3,4-dihydroxyphenylethyleneglycol:NAD+ oxidoreductase (MNXR111_i), EC 1.1.1.1
   3,4-dihydroxyphenylethyleneglycol + NAD(+) <-> H(+) + NADH(2-) + 3,4-dihydroxymandelaldehyde  (intracellular)
   Genes: BL00199 or BL02473

4. 3,4-Dihydroxyphenylacetate:oxygen 2,3-oxidoreductase (decyclizing) (MNXR56777_i), EC 1.13.11.15
   H(+) + 5-Carboxymethyl-2-hydroxymuconic semialdehyde <-> dioxygen + (3,4-dihydroxyphenyl)acetate  (intracellular)
   Genes: BL03909

5. L-Tyrosine:oxygen oxidoreductase (deaminating) (MNXR14134_i), EC 1.4.3.2
   H(+) + H2O + dioxygen + L-tyrosine zwitterion <-> H(+) + NH4(+) + 3-(4-hydroxyphenyl)pyruvate + hydrogen peroxide  (intracellular)
   Genes: BL02746 or BL02769

6. L-tyrosine:2-oxoglutarate aminotransferase (MNXR32524_i), EC 2.6.1.1, 2.6.1.5, 2.6.1.57, 2.6.1.9
   2-oxoglutarate + L-tyrosine zwitterion <-> 3-(4-hydroxyphenyl)pyruvate + L-glutamate  (intracellular)
   Genes: BL02746 or BL02769

7. L-tyrosine:pyruvate aminotransferase (MNXR18726_i), EC 2.6.1.58
   pyruvate + L-tyrosine zwitterion <-> 3-(4-hydroxyphenyl)pyruvate + L-alanine zwitterion  (intracellular)
   Genes: BL02746 or BL02769